Path2Models BMID000000142008: Selenocompound metabolism
Organism: Porphyromonas asaccharolytica (strain ATCC 25260 / DSM 20707 / VPI 4198)
6 reactions and 4 genes.
The model assigns no subsystems; reactions are grouped by the KEGG pathway of their KEGG reaction, so a group may be only a fragment of its pathway. Arrows are two-way because the pipeline did not curate directions.

1. Hydrogen selenide:NADP+ oxidoreductase, EC 1.8.1.2, 1.8.1.9
   2 H(+) + 3 H2O + 3 NADP(+) + hydrogen selenide <-> 5 H(+) + selenous acid + 3 NADPH  (intracellular)
   Genes: trxB [Poras_0653]

2. Selenomethionine:tRNAMet ligase (AMP-forming), EC 6.1.1.10
   diphosphate(3-) + AMP + Sem-tRNA(Met) <-> L-selenomethionine + ATP + tRNA(Met)  (intracellular)
   Genes: metG [Poras_0236]

3. Selenomethionine methanethiol-lyase (deaminating), EC 4.4.1.1, 4.4.1.11
   NH4(+) + 2-oxobutanoate + methylselenol <-> L-selenomethionine + H2O  (intracellular)
   Genes: megL [Poras_0502]

4. L-selenocysteine selenide-lyase (L-alanine-forming), EC 4.4.1.16
   H(+) + L-alanine zwitterion + an oxidized electron acceptor + hydrogen selenide <-> AH2 + L-selenocysteine zwitterion  (intracellular)
   Genes: PORAS_RS04910 [Poras_0983]

5. Se-methyl-L-selenocysteine methaneselenol-lyase (deaminating; pyruvate-forming), EC 4.4.1.16
   H2O + Se-methyl-L-selenocysteine zwitterion <-> NH4(+) + pyruvate + methylselenol  (intracellular)
   Genes: PORAS_RS04910 [Poras_0983]

6. methaneselenol:NADP+ oxidoreductase, EC 1.8.1.9
   2 H2O + 2 NADP(+) + methylselenol <-> 2 H(+) + Methylselenic acid + 2 NADPH  (intracellular)
   Genes: trxB [Poras_0653]